One subsystem of universal_model (complicatedZ/CGP), a genome-scale metabolic model of an organism or community that the file does not name: 3 reactions and 8 genes.

1. (Z)-phenylacetaldehyde-oxime hydro-lyase
   (Z)-Phenylacetaldehyde oxime <=> H2O + Benzyl cyanide  (cytosol)
   Genes: HMPREF0015_RS01505 or WP_004638535.1 or WP_004637433.1 or WP_004640213.1 or HMPREF0015_RS06710

2. 3-cyano-L-alanine carboxy-lyase (3-aminopropiononitrile-forming)
   L-3-Cyanoalanine + 2 H+ <=> CO2 + 3-Aminopropiononitrile  (cytosol)
   Genes: WP_009897704.1

3. Cyanoglycoside glucohydrolase
   H2O + Cyanoglucoside <=> D-glucose + Cyanohydrin  (cytosol)
   Genes: TIIST44_RS09355 or WP_002513684.1

Subsystem: Cyanoamino acid metabolism